One subsystem of Lactobacillus paracasei strain DSM 20207 (Tjmoutinho/Lactobacillus), a genome-scale metabolic model of Lacticaseibacillus paracasei: 6 reactions and 1 gene.
The model file names no subsystems; reactions are grouped by the subsystem or pathway that their identifiers have in BiGG, VMH, KEGG or MetaCyc, so a group may be only a fragment of its pathway.

- 4-Coumaroyl-CoA + Pelargonin ⇌ CoA + Pelargonidin 3-O-beta-D-glucoside 5-O-(6-coumaroyl-beta-D-glucoside) in the cytosol. hydroxycinnamoyl-CoA:anthocyanidin 3,5-diglucoside 5-O-glucoside-6'''-O-hydroxycinnamoyltransferase (EC 2.3.1.153), encoded by 1597_._16_._peg_._1328.
- Caffeoyl-CoA + Cyanin ⇌ CoA + Cyanidin 3-glucoside 5-caffeoylglucoside in the cytosol. hydroxycinnamoyl-CoA:anthocyanidin 3,5-diglucoside 5-O-glucoside-6'''-O-hydroxycinnamoyltransferase (EC 2.3.1.153), encoded by 1597_._16_._peg_._1328.
- Caffeoyl-CoA + Delphin ⇌ CoA + Delphinidin 3-glucoside 5-caffoyl-glucoside in the cytosol. hydroxycinnamoyl-CoA:anthocyanidin 3,5-diglucoside 5-O-glucoside-6'''-O-hydroxycinnamoyltransferase (EC 2.3.1.153), encoded by 1597_._16_._peg_._1328.
- 4-Coumaroyl-CoA + Delphin ⇌ CoA + Delphinidin 3-O-beta-D-glucoside 5-O-(6-coumaroyl-beta-D-glucoside) in the cytosol. hydroxycinnamoyl-CoA:anthocyanidin 3,5-diglucoside 5-O-glucoside-6'''-O-hydroxycinnamoyltransferase (EC 2.3.1.153), encoded by 1597_._16_._peg_._1328.
- Caffeoyl-CoA + Pelargonin ⇌ CoA + Pelargonidin 3-glucoside 5-caffeoylglucoside in the cytosol. hydroxycinnamoyl-CoA:anthocyanidin 3,5-diglucoside 5-O-glucoside-6'''-O-hydroxycinnamoyltransferase (EC 2.3.1.153), encoded by 1597_._16_._peg_._1328.
- 4-Coumaroyl-CoA + Cyanin ⇌ CoA + Cyanidin 3-O-beta-D-glucoside 5-O-(6-coumaroyl-beta-D-glucoside) in the cytosol. hydroxycinnamoyl-CoA:anthocyanidin 3,5-diglucoside 5-O-glucoside-6'''-O-hydroxycinnamoyltransferase (EC 2.3.1.153), encoded by 1597_._16_._peg_._1328.

Subsystem: Anthocyanin biosynthesis